Taurine and hypotaurine metabolism in Pasteurella multocida (strain HN06)
Subsystem of Path2Models BMID000000141732, a genome-scale metabolic model of Pasteurella multocida (strain HN06). It holds 4 reactions and 4 genes.
The model assigns no subsystems; reactions are grouped by the KEGG pathway of their KEGG reaction, so a group may be only a fragment of its pathway. Arrows are two-way because the pipeline did not curate directions.

reaction | equation | compartment | EC | gene rule | PMID
acetyl-CoA:phosphate acetyltransferase | CoA + acetyl phosphate(2-) <-> acetyl-CoA(4-) + phosphate | intracellular | 2.3.1.8 | PMCN06_0764 | -
ATP:acetate phosphotransferase | acetyl phosphate(2-) + ADP <-> acetate + ATP | intracellular | 2.7.2.1, 2.7.2.15 | PMCN06_0763 | -
L-glutamate:NAD+ oxidoreductase (deaminating) | H2O + NAD(+) + L-glutamate <-> H(+) + NADH(2-) + NH4(+) + 2-oxoglutarate | intracellular | 1.4.1.2, 1.4.1.3, 1.4.1.4 | PMCN06_1267 | -
L-Alanine:NAD+ oxidoreductase (deaminating) | H2O + L-alanine zwitterion + NAD(+) <-> H(+) + NADH(2-) + NH4(+) + pyruvate | intracellular | 1.4.1.1 | PMCN06_1256 | -